1352.8996 (emmamglass/PATHGENN): Nitrotoluene degradation
Organism: Enterococcus faecium
3 reactions and 1 gene.
The model file names no subsystems; reactions are grouped by the subsystem or pathway that their identifiers have in BiGG, VMH, KEGG or MetaCyc, so a group may be only a fragment of its pathway.
The model names genes by KEGG entries, such as aber:BSR55_11450. These are probably homologs, not this organism's own genes.

- Trinitrotoluene + 2 NADPH + 2 H+ ⇌ 4-Hydroxylamino-2,6-dinitrotoluene + H2O + 2 NADP in the cytosol. rxn07804 (EC 1.-.-.-), encoded by aber:BSR55_11450.
- 2 NADH + 2 H+ + Trinitrotoluene ⇌ H2O + 2 NAD + 4-Hydroxylamino-2,6-dinitrotoluene in the cytosol. rxn07807 (EC 1.-.-.-), encoded by aber:BSR55_11450.
- 2 NADH + 2 H+ + Trinitrotoluene ⇌ 2-Hydroxylamino-4,6-dinitrotoluene + H2O + 2 NAD in the cytosol. rxn07832 (EC 1.-.-.-), encoded by aber:BSR55_11450.